# RNA degradation - Helicobacter pylori Gambia94/24
KEGG pathway heg03018
Organism: Helicobacter pylori Gambia94/24 (Prokaryotes > Bacteria > Campylobacterota > Helicobacter)
Genes are placed on KEGG's reference pathway by orthology. The organism may not use every step.
Class: Genetic Information Processing > Folding, sorting and degradation

The correct processing, quality control and turnover of cellular RNA molecules are critical to many aspects in the expression of genetic information. In eukaryotes, two major pathways of mRNA decay exist and both pathways are initiated by poly(A) shortening of the mRNA. In the 5' to 3' pathway, this is followed by decapping which then permits the 5' to 3' exonucleolytic degradation of transcripts. In the 3' to 5' pathway, the exosome, a large multisubunit complex, plays a key role. The exosome exists in archaeal cells, too. In bacteria, endoribonuclease E, a key enzyme involved in RNA decay and processing, organizes a protein complex called degradosome. RNase E or R interacts with the phosphate-dependent exoribonuclease polynucleotide phosphorylase, DEAD-box helicases, and additional factors in the RNA-degrading complex.

Genes
* HPGAM_06340: RNA pyrophosphohydrolase [K08311; EC 3.6.1.-]
* eno (HPGAM_00800): enolase [K01689; EC 4.2.1.11]
* HPGAM_06270: polynucleotide phosphorylase/polyadenylase [K00962; EC 2.7.7.8]
* HPGAM_06460: ribonuclease R [K12573; EC 3.1.13.1]
* HPGAM_01405: ATP-dependent RNA helicase DeaD [K05592; EC 5.6.2.7]
* rho (HPGAM_02815): transcription termination factor Rho [K03628]
* HPGAM_03930: phosphodiesterase [K18682; EC 3.1.-.-]
* HPGAM_07310: hypothetical protein [K12574; EC 3.1.-.-]
* dnaK (HPGAM_00590): molecular chaperone DnaK [K04043]
* groEL (HPGAM_00050): chaperonin GroEL [K04077; EC 5.6.1.7]
* HPGAM_02345: polyphosphate kinase [K00937; EC 2.7.4.1]
* HPGAM_03290: polynucleotide adenylyltransferase [K00970; EC 2.7.7.19]
